# Glyoxylate and dicarboxylate metabolism - Methylobacterium sp. AMS5
KEGG pathway meta00630
Organism: Methylobacterium sp. AMS5 (Prokaryotes > Bacteria > Alphaproteobacteria > Methylobacterium)
Projected from a reference pathway through KEGG orthologs, so not all of it need apply to this organism.
Class: Metabolism > Carbohydrate metabolism

Propanoyl-CoA metabolism, propanoyl-CoA => succinyl-CoA (module M00741, complete in this genome):
1) Propanoyl-CoA => (S)-Methylmalonyl-CoA. ATP + Propanoyl-CoA + HCO3- <=> ADP + Orthophosphate + (S)-Methylmalonyl-CoA (R01859, EC 6.4.1.3). Catalysed by propionyl-CoA carboxylase alpha subunit: Y590_14530; propionyl-CoA carboxylase beta subunit: Y590_00855.
2) (S)-Methylmalonyl-CoA => (R)-Methylmalonyl-CoA. (R)-Methylmalonyl-CoA <=> (S)-Methylmalonyl-CoA (R02765, EC 5.1.99.1). Catalysed by methylmalonyl-CoA/ethylmalonyl-CoA epimerase: Y590_04435.
3) (R)-Methylmalonyl-CoA <=> Succinyl-CoA (R00833, EC 5.4.99.2). Catalysed by methylmalonyl-CoA mutase: Y590_11535, Y590_24500.

Ethylmalonyl pathway (module M00373, partly present):
1) Acetyl-CoA => Acetoacetyl-CoA. 2 Acetyl-CoA <=> CoA + Acetoacetyl-CoA (R00238, EC 2.3.1.9). Catalysed by acetyl-CoA C-acetyltransferase: Y590_15845, Y590_17035, Y590_22175, Y590_22215.
2) Acetoacetyl-CoA => (R)-3-Hydroxybutanoyl-CoA. (R)-3-Hydroxybutanoyl-CoA + NADP+ <=> Acetoacetyl-CoA + NADPH + H+ (R01977, EC 1.1.1.36). Catalysed by acetoacetyl-CoA reductase: Y590_17040.
3) (R)-3-Hydroxybutanoyl-CoA => Crotonoyl-CoA. (R)-3-Hydroxybutanoyl-CoA <=> Crotonoyl-CoA + H2O (R03027, EC 4.2.1.55). Catalysed by 3-hydroxybutyryl-CoA dehydratase: Y590_16915.
4) Crotonoyl-CoA => (2S)-Ethylmalonyl-CoA. (2S)-Ethylmalonyl-CoA + NADP+ <=> Crotonoyl-CoA + CO2 + NADPH + H+ (R09291, EC 1.3.1.85). Catalysed by crotonyl-CoA carboxylase/reductase: Y590_00895.
5) (2S)-Ethylmalonyl-CoA <=> (2R)-Ethylmalonyl-CoA (R09979, EC 5.1.99.1). Catalysed by methylmalonyl-CoA/ethylmalonyl-CoA epimerase: Y590_04435.
6) (2R)-Ethylmalonyl-CoA <=> (2S)-Methylsuccinyl-CoA (R09292, EC 5.4.99.63). Catalysed by ethylmalonyl-CoA mutase: Y590_00905.
7) (2S)-Methylsuccinyl-CoA => 2-Methylfumaryl-CoA. (2S)-Methylsuccinyl-CoA + Electron-transferring flavoprotein <=> 2-Methylfumaryl-CoA + Reduced electron-transferring flavoprotein (R09293, EC 1.3.8.12). Catalysed by (2S)-methylsuccinyl-CoA dehydrogenase: Y590_10710.
8) 2-Methylfumaryl-CoA => L-erythro-3-Methylmalyl-CoA. L-erythro-3-Methylmalyl-CoA <=> 2-Methylfumaryl-CoA + H2O (R05076, EC 4.2.1.148). Catalysed by 2-methylfumaryl-CoA hydratase: Y590_18780.
9) L-erythro-3-Methylmalyl-CoA => Propanoyl-CoA + Glyoxylate. Propanoyl-CoA + Glyoxylate <=> L-erythro-3-Methylmalyl-CoA (R00934, EC 4.1.3.24). Catalysed by malyl-CoA/(S)-citramalyl-CoA lyase: Y590_08615, Y590_19480.
10) Glyoxylate <=> L-Malyl-CoA. L-Malyl-CoA <=> Acetyl-CoA + Glyoxylate (R00473, EC 4.1.3.24). Catalysed by malyl-CoA/(S)-citramalyl-CoA lyase: Y590_08615, Y590_19480.
11) L-Malyl-CoA => (S)-Malate. Reaction R10612. No gene is listed for this step.
12) From the product of step 9: Propanoyl-CoA => (S)-Methylmalonyl-CoA. Reaction R01859 (Y590_14530, Y590_00855), as in step 1 of module M00741.
13) (S)-Methylmalonyl-CoA => (R)-Methylmalonyl-CoA. Reaction R02765 (Y590_04435), as in step 2 of module M00741.
14) (R)-Methylmalonyl-CoA => Succinyl-CoA. Reaction R00833 (Y590_11535, Y590_24500), as in step 3 of module M00741.

Photorespiration (module M00532, partly present):
1) D-Ribulose 1,5-bisphosphate => 2-Phosphoglycolate + 3-Phospho-D-glycerate. Reaction R03140. No gene is listed for this step.
2) 2-Phosphoglycolate => Glycolate. 2-Phosphoglycolate + H2O <=> Glycolate + Orthophosphate (R01334, EC 3.1.3.18). Catalysed by phosphoglycolate phosphatase: Y590_00840, Y590_09775, Y590_11060.
3) Glycolate + Oxygen <=> Glyoxylate + Hydrogen peroxide (R00475, EC 1.1.3.15). Catalysed by glycolate dehydrogenase FAD-linked subunit: Y590_03590; glycolate dehydrogenase FAD-binding subunit: Y590_24465; glycolate dehydrogenase iron-sulfur subunit: Y590_15370.
4) Hydrogen peroxide => Oxygen. 2 Hydrogen peroxide <=> Oxygen + 2 H2O (R00009, EC 1.11.1.6). Catalysed by catalase: Y590_00900, Y590_11145, Y590_15670.
5) From the product of step 3: Glyoxylate + L-Glutamate => 2-Oxoglutarate + Glycine. Glycine + 2-Oxoglutarate <=> Glyoxylate + L-Glutamate (R00372, EC 2.6.1.44). Catalysed by alanine-glyoxylate transaminase / serine-glyoxylate transaminase / serine-pyruvate transaminase: Y590_08580, Y590_20970.
- Alternative to step 5: Glyoxylate => Glycine. L-Alanine + Glyoxylate <=> Pyruvate + Glycine (R00369, EC 2.6.1.44). Catalysed by alanine-glyoxylate transaminase / serine-glyoxylate transaminase / serine-pyruvate transaminase: Y590_08580, Y590_20970.
6) Glycine => L-Serine. 5,10-Methylenetetrahydrofolate + Glycine + H2O <=> Tetrahydrofolate + L-Serine (R00945, EC 2.1.2.1). Catalysed by glycine hydroxymethyltransferase: Y590_15480.
7) L-Serine + Glyoxylate <=> Hydroxypyruvate + Glycine (R00588, EC 2.6.1.45). Catalysed by alanine-glyoxylate transaminase / serine-glyoxylate transaminase / serine-pyruvate transaminase: Y590_08580, Y590_20970.
8) Hydroxypyruvate => D-Glycerate. D-Glycerate + NAD+ <=> Hydroxypyruvate + NADH + H+ (R01388, EC 1.1.1.26, 1.1.1.29). Catalysed by glyoxylate reductase: Y590_01600; glycerate dehydrogenase: Y590_08585.
9) D-Glycerate => 3-Phospho-D-glycerate. Reaction R01514. No gene is listed for this step.
10) From the product of step 7: Glycine => Ammonia. Glycine + Tetrahydrofolate + NAD+ <=> 5,10-Methylenetetrahydrofolate + Ammonia + CO2 + NADH + H+ (R01221, EC 1.4.1.27). Catalysed by glycine cleavage system P protein (glycine dehydrogenase): Y590_03185; dihydrolipoyl dehydrogenase: Y590_07765, Y590_13460, Y590_20340; glycine cleavage system T protein (aminomethyltransferase): Y590_03195; glycine cleavage system H protein: Y590_03190.

Glyoxylate cycle (module M00012, partly present):
1) Acetyl-CoA + Oxaloacetate <=> Citrate. Citrate + CoA <=> Acetyl-CoA + H2O + Oxaloacetate (R00351, EC 2.3.3.1). Catalysed by citrate synthase: gltA (Y590_23945).
2) Citrate <=> cis-Aconitate. Citrate <=> cis-Aconitate + H2O (R01325, EC 4.2.1.3). Catalysed by aconitate hydratase A / 2-methylisocitrate dehydratase: Y590_12630.
3) cis-Aconitate <=> Isocitrate. Isocitrate <=> cis-Aconitate + H2O (R01900, EC 4.2.1.3). Catalysed by aconitate hydratase A / 2-methylisocitrate dehydratase: Y590_12630.
4) Isocitrate => Glyoxylate. Reaction R00479. No gene is listed for this step.
5) Acetyl-CoA + Glyoxylate => (S)-Malate. Reaction R00473 (Y590_08615, Y590_19480), as in step 10 of module M00373. Then: L-Malyl-CoA + H2O <=> (S)-Malate + CoA (R10612). No gene is listed for this reaction.
6) (S)-Malate <=> Oxaloacetate. (S)-Malate + NAD+ <=> Oxaloacetate + NADH + H+ (R00342, EC 1.1.1.37). Catalysed by malate dehydrogenase: Y590_07735.

Further reactions:
- Formate <=> CO2. Formate + NAD+ <=> H+ + CO2 + NADH (R00519, EC 1.17.1.9). Catalysed by formate dehydrogenase major subunit: Y590_01430, Y590_22455; formate dehydrogenase iron-sulfur subunit: Y590_01435, Y590_22450; formate dehydrogenase subunit delta: Y590_22460; formate dehydrogenase subunit gamma: Y590_01440, Y590_22445.
- Oxalyl-CoA => Formyl-CoA. Oxalyl-CoA <=> Formyl-CoA + CO2 (R01908, EC 4.1.1.8). Catalysed by oxalyl-CoA decarboxylase: Y590_05095.
- Formyl-CoA => Oxalyl-CoA + Formate. Formyl-CoA + Oxalate <=> Formate + Oxalyl-CoA (R07290, EC 2.8.3.16). Catalysed by formyl-CoA transferase: Y590_05085, Y590_05135.
- (S)-Malate => L-Malyl-CoA. ATP + (S)-Malate + CoA <=> ADP + Orthophosphate + L-Malyl-CoA (R01256, EC 6.2.1.9). Catalysed by malate-CoA ligase subunit alpha: Y590_08605; malate-CoA ligase subunit beta: sucC (Y590_08600).
- Glycolaldehyde <=> Glycolate. Glycolaldehyde + NAD+ + H2O <=> Glycolate + NADH + H+ (R01333, EC 1.2.1.21). Catalysed by lactaldehyde dehydrogenase / glycolaldehyde dehydrogenase: Y590_05675.
- Glycolate => Glyoxylate. Glycolate + Acceptor <=> Glyoxylate + Reduced acceptor (R00476, EC 1.1.99.14). Catalysed by glycolate dehydrogenase FAD-linked subunit: Y590_03590; glycolate dehydrogenase FAD-binding subunit: Y590_24465; glycolate dehydrogenase iron-sulfur subunit: Y590_15370.
- Glycolate <=> Glyoxylate. Glycolate + NAD+ <=> Glyoxylate + NADH + H+ (R00717, EC 1.1.1.26, 1.1.1.29). Catalysed by glyoxylate reductase: Y590_01600; glycerate dehydrogenase: Y590_08585.
- L-Glutamate => L-Glutamine. ATP + L-Glutamate + Ammonia <=> ADP + Orthophosphate + L-Glutamine (R00253, EC 6.3.1.2). Catalysed by glutamine synthetase: Y590_11465, glnA (Y590_11470), Y590_18500.
- Hydroxypyruvate <=> 2-Hydroxy-3-oxopropanoate (R01394, EC 5.3.1.22). Catalysed by hydroxypyruvate isomerase: Y590_20980.
- D-Glycerate => 2-Phospho-D-glycerate. D-Glycerate + ATP <=> 2-Phospho-D-glycerate + ADP (R08572, EC 2.7.1.165). Catalysed by glycerate 2-kinase: Y590_13225.
- Acetate => Acetyl-CoA. ATP + Acetate + CoA <=> AMP + Diphosphate + Acetyl-CoA (R00235, EC 6.2.1.1). Catalysed by acetyl-CoA synthetase: Y590_12240, Y590_22605.
- 4-Hydroxy-2-oxoglutarate <=> Pyruvate + Glyoxylate (R00470, EC 4.1.3.42). Catalysed by 2-dehydro-3-deoxyphosphogluconate aldolase / (4S)-4-hydroxy-2-oxoglutarate aldolase: Y590_09580.
- N-Formylderivatives => Formate. Formamide + H2O <=> Formate + Ammonia (R00524, EC 3.5.1.49). Catalysed by formamidase: Y590_16555; formamidase: amiF (Y590_08180).
- meso-Tartaric acid <=> 2-Hydroxy-3-oxosuccinate. meso-Tartaric acid + NAD+ <=> 2-Hydroxy-3-oxosuccinate + NADH + H+ (R02545, EC 1.1.1.93). Catalysed by tartrate dehydrogenase/decarboxylase / D-malate dehydrogenase: Y590_23980.
- (R,R)-Tartaric acid <=> 2-Hydroxy-3-oxosuccinate. (R,R)-Tartaric acid + NAD+ <=> 2-Hydroxy-3-oxosuccinate + NADH + H+ (R06180, EC 1.1.1.93). Catalysed by tartrate dehydrogenase/decarboxylase / D-malate dehydrogenase: Y590_23980.

Modules complete in this genome:
- Propanoyl-CoA metabolism, propanoyl-CoA => succinyl-CoA (M00741)
- Glycine cleavage system (M00621)
